Selenocompound metabolism in Ruminococcus bromii L2-63
Subsystem of Path2Models BMID000000142480, a genome-scale metabolic model of Ruminococcus bromii L2-63. It holds 7 reactions and 5 genes.
The model assigns no subsystems; reactions are grouped by the KEGG pathway of their KEGG reaction, so a group may be only a fragment of its pathway. Arrows are two-way because the pipeline did not curate directions.

reaction | equation | compartment | EC | gene rule | PMID
MNXR15372_i: Hydrogen selenide:NADP+ oxidoreductase | 2 H(+) + 3 H2O + 3 NADP(+) + hydrogen selenide <-> 5 H(+) + selenous acid + 3 NADPH | intracellular | 1.8.1.2, 1.8.1.9 | RBR_11570 | -
MNXR57189_i: L-selenocysteine selenide-lyase (L-alanine-forming) | H(+) + L-alanine zwitterion + an oxidized electron acceptor + hydrogen selenide <-> AH2 + L-selenocysteine zwitterion | intracellular | 4.4.1.16 | RBR_14140 | -
MNXR55908_i: ATP:selenate adenylyltransferase | 2 H(+) + selenic acid + ATP <-> 2 H(+) + diphosphate(3-) + adenosine 5'-phosphoselenate | intracellular | 2.7.7.4 | RBR_11600 | -
MNXR59708_i: Selenomethionine:tRNAMet ligase (AMP-forming) | diphosphate(3-) + AMP + Sem-tRNA(Met) <-> L-selenomethionine + ATP + tRNA(Met) | intracellular | 6.1.1.10 | RBR_07570 | -
MNXR59707_i: Selenomethionine methanethiol-lyase (deaminating) | NH4(+) + 2-oxobutanoate + methylselenol <-> L-selenomethionine + H2O | intracellular | 4.4.1.1, 4.4.1.11 | RBR_07900 | -
MNXR61123_i: Se-methyl-L-selenocysteine methaneselenol-lyase (deaminating; pyruvate-forming) | H2O + Se-methyl-L-selenocysteine zwitterion <-> NH4(+) + pyruvate + methylselenol | intracellular | 4.4.1.16 | RBR_14140 | -
MNXR61128_i: methaneselenol:NADP+ oxidoreductase | 2 H2O + 2 NADP(+) + methylselenol <-> 2 H(+) + Methylselenic acid + 2 NADPH | intracellular | 1.8.1.9 | RBR_11570 | -